One subsystem of Path2Models BMID000000141176, a genome-scale metabolic model of Erythrobacter litoralis (strain HTCC2594): 2 reactions and 4 genes.
The model assigns no subsystems; reactions are grouped by the KEGG pathway of their KEGG reaction, so a group may be only a fragment of its pathway. Arrows are two-way because the pipeline did not curate directions.

1. L-tyrosine:2-oxoglutarate aminotransferase, EC 2.6.1.1, 2.6.1.5, 2.6.1.57, 2.6.1.9
   2-oxoglutarate + L-tyrosine zwitterion <=> 3-(4-hydroxyphenyl)pyruvate + L-glutamate  (intracellular)
   Genes: ELI_11415 or ELI_00130
   KEGG R00734

2. Prephenate:NAD+ oxidoreductase(decarboxylating), EC 1.3.1.12, 1.3.1.43, 1.3.1.52
   prephenate + NAD(+) <=> NADH(2-) + CO(2) + 3-(4-hydroxyphenyl)pyruvate  (intracellular)
   Genes: ELI_11420 or MetaCyc_GHLE_2324_MONOMER
   KEGG R01728

Genes: ELI_11415, ELI_00130, ELI_11420, MetaCyc_GHLE_2324_MONOMER

Subsystem: Novobiocin biosynthesis